Peptidoglycan biosynthesis in an organism or community that the file does not name
Subsystem of bin23.fa_assembly.RAST.mdl (vicru93/Community-scale-metabolic-modelling-in-AD), a genome-scale metabolic model of an organism or community that the file does not name. It holds 7 reactions and 10 genes.
The model file names no subsystems; reactions are grouped by the subsystem or pathway that their identifiers have in BiGG, VMH, KEGG or MetaCyc, so a group may be only a fragment of its pathway.

1. Undecaprenyl-diphosphate phosphohydrolase (rxn03901_c0), EC 3.6.1.27
   H2O + Bactoprenyl diphosphate → Phosphate + 2 H+ + Undecaprenylphosphate  (cytosol)
   Genes: bin23.fa_assembly.RAST.CDS.2333 and bin23.fa_assembly.RAST.CDS.2333_mRNA

2. UDPMurAc(oyl-L-Ala-D-gamma-Glu-L-Lys-D-Ala-D-Ala):undecaprenyl-phosphate phospho-N-acetylmuramoyl-pentapeptide-transferase (rxn03903_c0), EC 2.7.8.13
   Undecaprenylphosphate + UDPMurAc(oyl-L-Ala-D-gamma-Glu-L-Lys-D-Ala-D-Ala) ⇌ UMP + MurAc(oyl-L-Ala-D-gamma-Glu-L-Lys-D-Ala-D-Ala)-diphospho- undecaprenol  (cytosol)
   Genes: bin23.fa_assembly.RAST.CDS.1769 and bin23.fa_assembly.RAST.CDS.1769_mRNA

3. UDP-N-acetylmuramoyl-L-alanyl-gamma-D-glutamyl-meso-2,6-diaminopimeloyl-D-alanyl-D-alanine:undecaprenyl-phosphate phospho-N-acetylmuramoyl-pentapeptide-transferase (rxn03904_c0), EC 2.7.8.13
   Undecaprenylphosphate + UDP-N-acetylmuramoyl-L-alanyl-D-glutamyl-6-carboxy-L-lysyl-D-alanyl- D-alanine ⇌ UMP + Undecaprenyl-diphospho-N-acetylmuramoyl-L-alanyl-D-glutamyl-meso-2-6-diaminopimeloyl-D-alanyl-D-alanine  (cytosol)
   Genes: bin23.fa_assembly.RAST.CDS.1769 and bin23.fa_assembly.RAST.CDS.1769_mRNA

4. UDP-N-acetyl-D-glucosamine:undecaprenyl-diphospho-N-acetylmuramoyl-L-alanyl-gamma-D-glutamyl-meso-2,6-diaminopimeloyl-D-alanyl-D-alanine 4-beta-N-acetylglucosaminlytransferase (rxn03408_c0), EC 2.4.1.227
   UDP-N-acetylglucosamine + Undecaprenyl-diphospho-N-acetylmuramoyl-L-alanyl-D-glutamyl-meso-2-6-diaminopimeloyl-D-alanyl-D-alanine ⇌ UDP + Undecaprenyl-diphospho-N-acetylmuramoyl--N-acetylglucosamine-L-ala-D-glu-meso-2-6-diaminopimeloyl-D-ala-D-ala  (cytosol)
   Genes: bin23.fa_assembly.RAST.CDS.1652 and bin23.fa_assembly.RAST.CDS.1783_mRNA and bin23.fa_assembly.RAST.CDS.1652_mRNA and bin23.fa_assembly.RAST.CDS.1783

5. Undecaprenyl-diphospho-N-acetylmuramoyl-(N-acetylglucosamine)- (rxn03409_c0), EC 6.3.1.2
   ATP + NH3 + Undecaprenyl-diphospho-N-acetylmuramoyl--N-acetylglucosamine-L-ala-D-glu-meso-2-6-diaminopimeloyl-D-ala-D-ala → ADP + Phosphate + H+ + Undecaprenyl-diphospho-N-acetylmuramoyl-(N-acetylglucosamine)-L-alanyl-D-glutaminyl-meso-2,6-diaminopimeloyl-D-alanyl-D-alanine  (cytosol)
   Genes: bin23.fa_assembly.RAST.CDS.2474_mRNA and bin23.fa_assembly.RAST.CDS.2474

6. UDP-N-acetyl-D-glucosamine:N-acetyl-alpha-D-muramyl(oyl-L-Ala-gamma-D-Glu-L-Lys-D-Ala-D-Ala)-diphosphoundecaprenol 4-beta-N-acetylglucosaminlytransferase (rxn03933_c0), EC 2.4.1.227
   UDP-N-acetylglucosamine + MurAc(oyl-L-Ala-D-gamma-Glu-L-Lys-D-Ala-D-Ala)-diphospho- undecaprenol ⇌ UDP + Undecaprenyl-diphospho-N-acetylmuramoyl-(N-acetylglucosamine)-L-alanyl-gamma-D-glutamyl-L-lysyl-D-alanyl-D-alanine  (cytosol)
   Genes: bin23.fa_assembly.RAST.CDS.1652 and bin23.fa_assembly.RAST.CDS.1783_mRNA and bin23.fa_assembly.RAST.CDS.1652_mRNA and bin23.fa_assembly.RAST.CDS.1783

7. Undecaprenyl-diphospho-N-acetylmuramoyl-(N-acetylglucosamine)-L-alanyl-gamma-D-glutamyl-L-lysyl-D-alanyl-D-alanine:ammonia ligase (ADP-forming) (rxn03407_c0), EC 6.3.5.-
   ATP + NH3 + Undecaprenyl-diphospho-N-acetylmuramoyl-(N-acetylglucosamine)-L-alanyl-gamma-D-glutamyl-L-lysyl-D-alanyl-D-alanine → ADP + Phosphate + H+ + Undecaprenyl-diphospho-N-acetylmuramoyl-(N-acetylglucosamine)-L-alanyl-D-isoglutaminyl-L-lysyl-D-alanyl-D-alanine  (cytosol)
   Genes: bin23.fa_assembly.RAST.CDS.2474_mRNA and bin23.fa_assembly.RAST.CDS.2474